One subsystem of Eggerthella_lenta_ATCC_25559 (turnbaughlab/2022_Elenta_metabolicReconstructions), a genome-scale metabolic model of Eggerthella lenta: 103 reactions and 207 genes.

- ATP + Water → ADP + proton + hydrogenphosphate in the cytosol. Demand for ATP, Cytosolic, encoded by essentialGapfill.
- Ammonium ⇌ in the extracellular space. Ammonia exchange, encoded by essentialGapfill.
- → DNA replication in the cytosol. DNA replication, encoded by (Eggerthella_lenta_ATCC25559.CDS.3048_CDS or Eggerthella_lenta_ATCC25559.CDS.3048) and (Eggerthella_lenta_ATCC25559.CDS.2713 or Eggerthella_lenta_ATCC25559.CDS.2713_CDS or Eggerthella_lenta_ATCC25559.CDS.1183_CDS or Eggerthella_lenta_ATCC25559.CDS.757 or Eggerthella_lenta_ATCC25559.CDS.1183 or Eggerthella_lenta_ATCC25559.CDS.757_CDS) and (Eggerthella_lenta_ATCC25559.CDS.3044 or Eggerthella_lenta_ATCC25559.CDS.3044_CDS) and unknown gene and (Eggerthella_lenta_ATCC25559.CDS.555 or Eggerthella_lenta_ATCC25559.CDS.802_CDS or Eggerthella_lenta_ATCC25559.CDS.555_CDS or Eggerthella_lenta_ATCC25559.CDS.802) and (Eggerthella_lenta_ATCC25559.CDS.2575 or Eggerthella_lenta_ATCC25559.CDS.2575_CDS) and (Eggerthella_lenta_ATCC25559.CDS.88 or Eggerthella_lenta_ATCC25559.CDS.88_CDS) and unknown gene and (Eggerthella_lenta_ATCC25559.CDS.411_CDS or Eggerthella_lenta_ATCC25559.CDS.411) and (Eggerthella_lenta_ATCC25559.CDS.14_CDS or Eggerthella_lenta_ATCC25559.CDS.630 or Eggerthella_lenta_ATCC25559.CDS.630_CDS or Eggerthella_lenta_ATCC25559.CDS.14) and (Eggerthella_lenta_ATCC25559.CDS.367_CDS or Eggerthella_lenta_ATCC25559.CDS.367) and (Eggerthella_lenta_ATCC25559.CDS.158_CDS or Eggerthella_lenta_ATCC25559.CDS.158) and (Eggerthella_lenta_ATCC25559.CDS.2093_CDS or Eggerthella_lenta_ATCC25559.CDS.2093) and (Eggerthella_lenta_ATCC25559.CDS.3047_CDS or Eggerthella_lenta_ATCC25559.CDS.3047) and (Eggerthella_lenta_ATCC25559.CDS.343 or Eggerthella_lenta_ATCC25559.CDS.343_CDS) and unknown gene and (Eggerthella_lenta_ATCC25559.CDS.3019 or Eggerthella_lenta_ATCC25559.CDS.3019_CDS) and unknown gene and (Eggerthella_lenta_ATCC25559.CDS.3043_CDS or Eggerthella_lenta_ATCC25559.CDS.3043) and (Eggerthella_lenta_ATCC25559.CDS.3027_CDS or Eggerthella_lenta_ATCC25559.CDS.3027) and (Eggerthella_lenta_ATCC25559.CDS.368_CDS or Eggerthella_lenta_ATCC25559.CDS.368) and unknown gene and (Eggerthella_lenta_ATCC25559.CDS.3182 or Eggerthella_lenta_ATCC25559.CDS.3182_CDS).
- → Protein biosynthesis in the cytosol. Protein biosynthesis, encoded by (Eggerthella_lenta_ATCC25559.CDS.3133 or Eggerthella_lenta_ATCC25559.CDS.3133_CDS) and (Eggerthella_lenta_ATCC25559.CDS.903_CDS or Eggerthella_lenta_ATCC25559.CDS.903) and (Eggerthella_lenta_ATCC25559.CDS.186_CDS or Eggerthella_lenta_ATCC25559.CDS.186) and (Eggerthella_lenta_ATCC25559.CDS.2609_CDS or Eggerthella_lenta_ATCC25559.CDS.2609) and (Eggerthella_lenta_ATCC25559.CDS.619_CDS or Eggerthella_lenta_ATCC25559.CDS.619) and (Eggerthella_lenta_ATCC25559.CDS.2714 or Eggerthella_lenta_ATCC25559.CDS.2714_CDS) and (Eggerthella_lenta_ATCC25559.CDS.2643 or Eggerthella_lenta_ATCC25559.CDS.2643_CDS) and (Eggerthella_lenta_ATCC25559.CDS.995_CDS or Eggerthella_lenta_ATCC25559.CDS.995) and (Eggerthella_lenta_ATCC25559.CDS.354 or Eggerthella_lenta_ATCC25559.CDS.354_CDS) and unknown genes and (Eggerthella_lenta_ATCC25559.CDS.407_CDS or Eggerthella_lenta_ATCC25559.CDS.407) and (Eggerthella_lenta_ATCC25559.CDS.1390_CDS or Eggerthella_lenta_ATCC25559.CDS.1390) and (Eggerthella_lenta_ATCC25559.CDS.431 or Eggerthella_lenta_ATCC25559.CDS.431_CDS) and (Eggerthella_lenta_ATCC25559.CDS.1381 or Eggerthella_lenta_ATCC25559.CDS.1381_CDS) and (Eggerthella_lenta_ATCC25559.CDS.2203_CDS or Eggerthella_lenta_ATCC25559.CDS.2203) and (Eggerthella_lenta_ATCC25559.CDS.1123 or Eggerthella_lenta_ATCC25559.CDS.1123_CDS) and (Eggerthella_lenta_ATCC25559.CDS.1383_CDS or Eggerthella_lenta_ATCC25559.CDS.1383) and (Eggerthella_lenta_ATCC25559.CDS.1382_CDS or Eggerthella_lenta_ATCC25559.CDS.1382) and (Eggerthella_lenta_ATCC25559.CDS.2403 or Eggerthella_lenta_ATCC25559.CDS.2403_CDS) and (Eggerthella_lenta_ATCC25559.CDS.2629_CDS or Eggerthella_lenta_ATCC25559.CDS.2629) and (Eggerthella_lenta_ATCC25559.CDS.1538 or Eggerthella_lenta_ATCC25559.CDS.1538_CDS) and (Eggerthella_lenta_ATCC25559.CDS.2382_CDS or Eggerthella_lenta_ATCC25559.CDS.2382) and (Eggerthella_lenta_ATCC25559.CDS.902 or Eggerthella_lenta_ATCC25559.CDS.902_CDS) and (Eggerthella_lenta_ATCC25559.CDS.2205_CDS or Eggerthella_lenta_ATCC25559.CDS.2205) and (Eggerthella_lenta_ATCC25559.CDS.1225_CDS or Eggerthella_lenta_ATCC25559.CDS.1225) and (Eggerthella_lenta_ATCC25559.CDS.336_CDS or Eggerthella_lenta_ATCC25559.CDS.336) and (Eggerthella_lenta_ATCC25559.CDS.2277 or Eggerthella_lenta_ATCC25559.CDS.2277_CDS) and (Eggerthella_lenta_ATCC25559.CDS.1377 or Eggerthella_lenta_ATCC25559.CDS.1377_CDS) and (Eggerthella_lenta_ATCC25559.CDS.1743 or Eggerthella_lenta_ATCC25559.CDS.1743_CDS) and (Eggerthella_lenta_ATCC25559.CDS.1378 or Eggerthella_lenta_ATCC25559.CDS.1378_CDS) and (Eggerthella_lenta_ATCC25559.CDS.260_CDS or Eggerthella_lenta_ATCC25559.CDS.260) and (Eggerthella_lenta_ATCC25559.CDS.1379_CDS or Eggerthella_lenta_ATCC25559.CDS.1379) and (Eggerthella_lenta_ATCC25559.CDS.1388_CDS or Eggerthella_lenta_ATCC25559.CDS.1388) and (Eggerthella_lenta_ATCC25559.CDS.1375_CDS or Eggerthella_lenta_ATCC25559.CDS.1375) and (Eggerthella_lenta_ATCC25559.CDS.1744 or Eggerthella_lenta_ATCC25559.CDS.1744_CDS) and (Eggerthella_lenta_ATCC25559.CDS.1380 or Eggerthella_lenta_ATCC25559.CDS.1380_CDS) and (Eggerthella_lenta_ATCC25559.CDS.159 or Eggerthella_lenta_ATCC25559.CDS.159_CDS) and (Eggerthella_lenta_ATCC25559.CDS.2362 or Eggerthella_lenta_ATCC25559.CDS.2362_CDS) and (Eggerthella_lenta_ATCC25559.CDS.2675 or Eggerthella_lenta_ATCC25559.CDS.2675_CDS) and (Eggerthella_lenta_ATCC25559.CDS.1688_CDS or Eggerthella_lenta_ATCC25559.CDS.1688) and (Eggerthella_lenta_ATCC25559.CDS.2711_CDS or Eggerthella_lenta_ATCC25559.CDS.2711) and (Eggerthella_lenta_ATCC25559.CDS.1384_CDS or Eggerthella_lenta_ATCC25559.CDS.1384) and (Eggerthella_lenta_ATCC25559.CDS.2676 or Eggerthella_lenta_ATCC25559.CDS.2676_CDS) and (Eggerthella_lenta_ATCC25559.CDS.2712_CDS or Eggerthella_lenta_ATCC25559.CDS.2712) and (Eggerthella_lenta_ATCC25559.CDS.616 or Eggerthella_lenta_ATCC25559.CDS.616_CDS) and (Eggerthella_lenta_ATCC25559.CDS.2674_CDS or Eggerthella_lenta_ATCC25559.CDS.2674) and (Eggerthella_lenta_ATCC25559.CDS.1385 or Eggerthella_lenta_ATCC25559.CDS.1385_CDS) and (Eggerthella_lenta_ATCC25559.CDS.1391 or Eggerthella_lenta_ATCC25559.CDS.1391_CDS) and (Eggerthella_lenta_ATCC25559.CDS.1992_CDS or Eggerthella_lenta_ATCC25559.CDS.1992) and unknown gene and (Eggerthella_lenta_ATCC25559.CDS.450_CDS or Eggerthella_lenta_ATCC25559.CDS.450) and (Eggerthella_lenta_ATCC25559.CDS.1420 or Eggerthella_lenta_ATCC25559.CDS.1420_CDS) and (Eggerthella_lenta_ATCC25559.CDS.3179 or Eggerthella_lenta_ATCC25559.CDS.3179_CDS) and (Eggerthella_lenta_ATCC25559.CDS.430 or Eggerthella_lenta_ATCC25559.CDS.430_CDS) and (Eggerthella_lenta_ATCC25559.CDS.1687 or Eggerthella_lenta_ATCC25559.CDS.1687_CDS) and (Eggerthella_lenta_ATCC25559.CDS.1775_CDS or Eggerthella_lenta_ATCC25559.CDS.1775) and (Eggerthella_lenta_ATCC25559.CDS.1776_CDS or Eggerthella_lenta_ATCC25559.CDS.1776) and (Eggerthella_lenta_ATCC25559.CDS.620_CDS or Eggerthella_lenta_ATCC25559.CDS.620) and (Eggerthella_lenta_ATCC25559.CDS.2200 or Eggerthella_lenta_ATCC25559.CDS.2200_CDS) and (Eggerthella_lenta_ATCC25559.CDS.615_CDS or Eggerthella_lenta_ATCC25559.CDS.615) and (Eggerthella_lenta_ATCC25559.CDS.392 or Eggerthella_lenta_ATCC25559.CDS.392_CDS) and (Eggerthella_lenta_ATCC25559.CDS.1424_CDS or Eggerthella_lenta_ATCC25559.CDS.1424) and (Eggerthella_lenta_ATCC25559.CDS.3174_CDS or Eggerthella_lenta_ATCC25559.CDS.3174) and (Eggerthella_lenta_ATCC25559.CDS.92 or Eggerthella_lenta_ATCC25559.CDS.92_CDS) and (Eggerthella_lenta_ATCC25559.CDS.1389 or Eggerthella_lenta_ATCC25559.CDS.1389_CDS) and (Eggerthella_lenta_ATCC25559.CDS.1539 or Eggerthella_lenta_ATCC25559.CDS.1539_CDS) and (Eggerthella_lenta_ATCC25559.CDS.424 or Eggerthella_lenta_ATCC25559.CDS.424_CDS) and unknown gene and (Eggerthella_lenta_ATCC25559.CDS.1376 or Eggerthella_lenta_ATCC25559.CDS.1376_CDS) and (Eggerthella_lenta_ATCC25559.CDS.1386_CDS or Eggerthella_lenta_ATCC25559.CDS.1386) and (Eggerthella_lenta_ATCC25559.CDS.617_CDS or Eggerthella_lenta_ATCC25559.CDS.617) and (Eggerthella_lenta_ATCC25559.CDS.2202_CDS or Eggerthella_lenta_ATCC25559.CDS.2202) and (Eggerthella_lenta_ATCC25559.CDS.2204 or Eggerthella_lenta_ATCC25559.CDS.2204_CDS) and (Eggerthella_lenta_ATCC25559.CDS.2616_CDS or Eggerthella_lenta_ATCC25559.CDS.2616) and (Eggerthella_lenta_ATCC25559.CDS.1387 or Eggerthella_lenta_ATCC25559.CDS.1387_CDS) and (Eggerthella_lenta_ATCC25559.CDS.614 or Eggerthella_lenta_ATCC25559.CDS.614_CDS).
- → RNA transcription in the cytosol. RNA transcription, encoded by unknown gene and (Eggerthella_lenta_ATCC25559.CDS.1500_CDS or Eggerthella_lenta_ATCC25559.CDS.1500) and unknown genes and (Eggerthella_lenta_ATCC25559.CDS.347_CDS or Eggerthella_lenta_ATCC25559.CDS.347) and (Eggerthella_lenta_ATCC25559.CDS.2764 or Eggerthella_lenta_ATCC25559.CDS.2764_CDS) and (Eggerthella_lenta_ATCC25559.CDS.427 or Eggerthella_lenta_ATCC25559.CDS.427_CDS) and unknown gene and (Eggerthella_lenta_ATCC25559.CDS.410 or Eggerthella_lenta_ATCC25559.CDS.410_CDS) and (Eggerthella_lenta_ATCC25559.CDS.3080_CDS or Eggerthella_lenta_ATCC25559.CDS.3080) and (Eggerthella_lenta_ATCC25559.CDS.2201_CDS or Eggerthella_lenta_ATCC25559.CDS.2201) and unknown gene and (Eggerthella_lenta_ATCC25559.CDS.2763_CDS or Eggerthella_lenta_ATCC25559.CDS.2763).
- Peptidoglycan polymer (n-1 subunits) ⇌ in the cytosol. Sink reaction for peptidoglycan polymer (n-1) subunits, encoded by essentialGapfill.
Boundary reactions, cytosol, leaves the system: teichuronic acid (GlcA + GalNac, 45 repeating unit).
Boundary reactions, extracellular space, both ways: 2-Oxobutanoate; 4-Aminobutanoate; acetate; Adenosine; Adenosylcobalamin; L-alanine; L-alanyl-L-aspartate; L-alanyl-L-glutamine; L-alanyl-L-glutamate; L-alanylglycine; L-alanyl-L-histidine; L-alanyl-L-leucine; L-alanyl-L-threonine; Allantoin; L-arginine; L-asparagine; arsenite; arsenate; Biotin; calcium(2+); Cob(I)alamin; Cob(II)alamin; Cadmium; L-cysteinylglycine; Choline; Choline sulfate; Chloride; carbon dioxide; Co2+; L-Carnitine; cytosine; Cu2+; etha; Fe2+; Fe3+; Folate; Formate; L-glutamine; L-glutamate; Glycyl-L-asparagine; Glycyl-L-aspartate; Glycerol 3-phosphate; Gly-Cys; Glycyl-L-glutamine; Glycyl-L-glutamate; Glycylleucine; Glycyl-L-methionine; Glycylphenylalanine; Glycylproline; Glycyl-L-tyrosine; proton; Hydrogen; Water; Hg2+; Hypoxanthine; L-isoleucine; potassium; L-lactate; L-leucine; D-Methionine; L-methionine; L-methionyl-L-alanine; L-methionine-R-sulfoxide; L-Methionine Sulfoxide; magnesium; Mn2+; Menaquinone 7; Menaquinone 8; Sodium; NMN; Nitrite; Nitrate; O2; octadecanoate (n-C18:0); Ornithine; Lead; L-phenylalanine; Protoheme; hydrogenphosphate; (R)-Pantothenate; Diphosphate; L-proline; Ubiquinone-8; Riboflavin; sulfate; Succinate; Taurine; Taurodeoxycholic acid; Thiamin; L-tryptophan; L-tyrosine; uracil; L-valine; Xanthine; Zinc.
Boundary reactions, cytosol, both ways: Produced biomass.

Subsystem: Exchange/demand reaction